Organism: Vibrio fluvialis I21563
Category: Metabolite Pathway / Metabolic
Propagated by homology from SMP0000992

Description:
The biosynthesis of threonine starts with L-aspartic acid being phosphorylated by an ATP driven Aspartate kinase resulting in an a release of an ADP and an L-aspartyl-4-phosphate. This compound interacts with a hydrogen ion through an NADPH driven aspartate semialdehyde dehydrogenase resulting in the release of a phosphate, an NADP and a L-aspartate-semialdehyde.The latter compound interacts with a hydrogen ion through a NADPH driven aspartate kinase / homoserine dehydrogenase resulting in the release of an NADP and a L-homoserine. L-homoserine is phosphorylated through an ATP driven homoserine kinase resulting in the release of an ADP, a hydrogen ion and a O-phosphohomoserine. The latter compound then interacts with a water molecule threonine synthase resulting in the release of a phosphate and an L-threonine.

Pathway: Secondary Metabolites: Threonine Biosynthesis from Aspartate (SMP0449825)